akk_GCF_023516715.1 (Zhangjyfree/fast-mic-manuscript): L-homocysteine biosynthesis
Organism: an organism or community that the file does not name
3 reactions and 3 genes.

1. O-acetyl-L-homoserine:methanethiol 3-amino-3-carboxypropyltransferase (rxn00453_c0), EC 2.5.1.49
   MTTL + O-Acetyl-L-homoserine => H+ + L-Methionine + Acetate  (cytosol)
   Genes: NZ_JAMGSI010000001_1_816 or NZ_JAMGSI010000002_1_504
   KEGG R00651; MetaNetX MNXR95634

2. O-acetyl-L-homoserine:hydrogen sulfide S-(3-amino-3-carboxypropyl)transferase (rxn00952_c0), EC 2.5.1.49
   O-Acetyl-L-homoserine + H2S => Homocysteine + Acetate  (cytosol)
   Genes: NZ_JAMGSI010000001_1_816 or NZ_JAMGSI010000002_1_504
   KEGG R01287; MetaNetX MNXR95631

3. O3-acetyl-L-serine:thiosulfate 2-amino-2-carboxyethyltransferase (reducing, L-cysteine-forming) (rxn05733_c0), EC 2.5.1.49
   O-Acetyl-L-serine + H2S2O3 + trdrd => H+ + Acetate + L-Cysteine + trdox + Sulfite  (cytosol)
   Genes: NZ_JAMGSI010000001_1_815 or NZ_JAMGSI010000001_1_816 or NZ_JAMGSI010000002_1_504
   KEGG R04859; MetaNetX MNXR95636

Genes: NZ_JAMGSI010000001_1_816, NZ_JAMGSI010000002_1_504, NZ_JAMGSI010000001_1_815